putrescine biosynthesis II in an organism or community that the file does not name
Subsystem of bin_026 (David-Lee86/min-com-choc), a genome-scale metabolic model of an organism or community that the file does not name. It holds 3 reactions and 9 genes.

reaction | equation | compartment | EC | gene rule | PMID
ARGDECARBOX-RXN: L-Arginine carboxy-lyase | L-arginine + H+ → agmatine + CO2 | cytosol | - | (bin_026_contig404_4740_5279_+) or (bin_026_contig177_3_488_+) or (bin_026_contig404_5269_5433_+) | -
AGMATINE-DEIMINASE-RXN: Agmatine iminohydrolase | H2O + agmatine → ammonium + N-carbamoylputrescine | cytosol | - | (bin_026_contig257_3912_4436_+) or (bin_026_contig257_3500_3889_+) | -
N-CARBAMOYLPUTRESCINE-AMIDASE-RXN: N-Carbamoylputrescine amidohydrolase | 2 H+ + N-carbamoylputrescine + H2O → putrescine + CO2 + ammonium | cytosol | - | (bin_026_contig170_3618_4367_-) or (bin_026_contig257_3229_3477_+) or (bin_026_contig257_2612_3127_+) or (bin_026_contig170_4382_4624_-) | -

Genes: bin_026_contig257_3912_4436_+, bin_026_contig257_3500_3889_+, bin_026_contig404_4740_5279_+, bin_026_contig177_3_488_+, bin_026_contig404_5269_5433_+, bin_026_contig170_3618_4367_-, bin_026_contig257_3229_3477_+, bin_026_contig257_2612_3127_+, bin_026_contig170_4382_4624_-